Alanine, aspartate and glutamate metabolism in Staphylococcus aureus (strain JKD6159)
Subsystem of Path2Models BMID000000142408, a genome-scale metabolic model of Staphylococcus aureus (strain JKD6159). It holds 26 reactions and 22 genes.
The model assigns no subsystems; reactions are grouped by the KEGG pathway of their KEGG reaction, so a group may be only a fragment of its pathway. Arrows are two-way because the pipeline did not curate directions.

- H2O + L-glutamine zwitterion + 5-phosphoribosyl diphosphate <-> diphosphate(3-) + 5-phosphonato-D-ribosylaminium(1-) + L-glutamate in the intracellular. 5-phosphoribosylamine:diphosphate phospho-alpha-D-ribosyltransferase (glutamate-amidating) (EC 2.4.2.14), encoded by SAA6159_00926. KEGG R01072.
- H2O + 2 ATP + L-glutamine zwitterion + bicarbonate <-> 2 H(+) + carbamoyl phosphate(2-) + 2 ADP + L-glutamate + phosphate in the intracellular. hydrogen-carbonate:L-glutamine amido-ligase (ADP-forming, carbamate-phosphorylating) (EC 6.3.5.5), encoded by SAA6159_01055 or SAA6159_01056. KEGG R00575.
- H(+) + N-carbamoyl-L-aspartate(2-) + phosphate <-> carbamoyl phosphate(2-) + L-aspartate(1-) in the intracellular. carbamoyl-phosphate:L-aspartate carbamoyltransferase (EC 2.1.3.2), encoded by SAA6159_01053. KEGG R01397.
- H(+) + IMP(2-) + L-aspartate(1-) + GTP <-> 2 H(+) + GDP(2-) + N(6)-(1,2-dicarboxylatoethyl)-AMP(4-) + phosphate in the intracellular. IMP:L-aspartate ligase (GDP-forming) (EC 6.3.4.4), encoded by SAA6159_00017. KEGG R01135.
- AMP + fumarate(2-) <-> N(6)-(1,2-dicarboxylatoethyl)-AMP(4-) in the intracellular. N6-(1,2-dicarboxyethyl)AMP AMP-lyase (fumarate-forming) (EC 4.3.2.2), encoded by SAA6159_01839. KEGG R01083.
- NH4(+) + L-aspartate(1-) <-> L-asparagine zwitterion + H2O in the intracellular. L-Asparagine amidohydrolase (EC 3.5.1.1, 3.5.1.38, 3.5.5.4), encoded by SAA6159_01342. KEGG R00485.
- H(+) + diphosphate(3-) + AMP + L-asparagine zwitterion <-> NH4(+) + ATP + L-aspartate(1-) in the intracellular. L-aspartate:ammonia ligase (AMP-forming) (EC 6.3.1.1, 6.3.5.4), encoded by SAA6159_01342. KEGG R00483.
- H(+) + diphosphate(3-) + AMP + (N(omega)-L-arginino)succinate(1-) <-> L-citrulline zwitterion + ATP + L-aspartate(1-) in the intracellular. L-Citrulline:L-aspartate ligase (AMP-forming) (EC 6.3.4.5), encoded by SAA6159_00820. KEGG R01954.
- H2O + ATP + L-glutamine zwitterion + L-aspartate(1-) <-> H(+) + diphosphate(3-) + AMP + L-asparagine zwitterion + L-glutamate in the intracellular. L-aspartate:L-glutamine amido-ligase (AMP-forming) (EC 6.3.5.4), encoded by SAA6159_01342 or SAA6159_00421 or SAA6159_00422. KEGG R00578.
- H(+) + 2-oxoglutarate + L-glutamine zwitterion + NADPH <-> NADP(+) + 2 L-glutamate in the intracellular. L-Glutamate:NADP+ oxidoreductase (transaminating) (EC 1.4.1.13), encoded by SAA6159_00421 or SAA6159_00422 or SAA6159_00817. KEGG R00114.
- H(+) + NADH(2-) + 2-oxoglutarate + L-glutamine zwitterion <-> NAD(+) + 2 L-glutamate in the intracellular. L-glutamate:NAD+ oxidoreductase (transaminating) (EC 1.4.1.14), encoded by SAA6159_00421 or SAA6159_00422 or SAA6159_00817. KEGG R00093.
- H2O + NAD(+) + L-glutamate <-> H(+) + NADH(2-) + NH4(+) + 2-oxoglutarate in the intracellular. L-glutamate:NAD+ oxidoreductase (deaminating) (EC 1.4.1.2, 1.4.1.3, 1.4.1.4), encoded by SAA6159_00817 or SAA6159_00421 or SAA6159_00422. KEGG R00243.
- 4-oxobutanoate + L-glutamate <-> 4-aminobutanoate + 2-oxoglutarate in the intracellular. 4-aminobutanoate:2-oxoglutarate aminotransferase (EC 2.6.1.19), encoded by SAA6159_02500. KEGG R01648.
- 4-oxobutanoate + L-alanine zwitterion <-> 4-aminobutanoate + pyruvate in the intracellular. 4-aminobutyrate transaminase (pyruvate dependent) (EC 2.6.1.-, 2.6.1.96), encoded by SAA6159_02500. KEGG R10178.
- H2O + L-alanine zwitterion + NAD(+) <-> H(+) + NADH(2-) + NH4(+) + pyruvate in the intracellular. L-Alanine:NAD+ oxidoreductase (deaminating) (EC 1.4.1.1), encoded by SAA6159_01304 or SAA6159_01633. KEGG R00396.
- 2 H2O + (S)-1-pyrroline-5-carboxylate + NAD(+) <-> H(+) + NADH(2-) + L-glutamate in the intracellular. (S)-1-pyrroline-5-carboxylate:NAD+ oxidoreductase (EC 1.5.1.-, 1.5.1.12), encoded by SAA6159_02450. KEGG R00707.
- H(+) + L-glutamine zwitterion + ADP + phosphate <-> NH4(+) + ATP + L-glutamate in the intracellular. L-Glutamate:ammonia ligase (ADP-forming) (EC 6.3.1.2), encoded by SAA6159_01163. KEGG R00253.
- 2 H2O + (S)-1-pyrroline-5-carboxylate + NADP(+) <-> H(+) + NADPH + L-glutamate in the intracellular. (S)-1-pyrroline-5-carboxylate:NADP+ oxidoreductase (EC 1.5.1.12), encoded by SAA6159_02450. KEGG R00708.
- L-glutamine zwitterion + beta-D-fructofuranose 6-phosphate(2-) <-> 2-ammonio-2-deoxy-D-glucopyranose 6-phosphate(1-) + L-glutamate in the intracellular. L-glutamine:D-fructose-6-phosphate isomerase (deaminating) (EC 2.6.1.16), encoded by SAA6159_02064 or SAA6159_00523 or SAA6159_02108. KEGG R00768.
- H2O + L-glutamine zwitterion <-> NH4(+) + L-glutamate in the intracellular. L-Glutamine amidohydrolase (EC 1.4.1.13, 1.4.7.1, 3.5.1.2, 3.5.1.38, 4.3.3.6, 6.3.5.4, 6.3.5.5), encoded by SAA6159_01163. KEGG R00256.
- H2O + NADP(+) + L-glutamate <-> H(+) + NH4(+) + 2-oxoglutarate + NADPH in the intracellular. L-Glutamate:NADP+ oxidoreductase (deaminating) (EC 1.4.1.13, 1.4.1.2, 1.4.1.3, 1.4.1.4), encoded by SAA6159_00421 or SAA6159_00422 or SAA6159_00817. KEGG R00248.
- pyruvate + L-glutamate <-> 2-oxoglutarate + L-alanine zwitterion in the intracellular. L-Alanine:2-oxoglutarate aminotransferase (EC 2.6.1.2), encoded by SAA6159_01304 or SAA6159_01633. KEGG R00258.
- pyruvate + glycine <-> L-alanine zwitterion + glyoxylate in the intracellular. L-Alanine:glyoxylate aminotransferase (EC 2.6.1.44), encoded by SAA6159_01304 or SAA6159_01633. KEGG R00369.
- pyruvate + L-aspartate(1-) <-> L-alanine zwitterion + oxaloacetate in the intracellular. L-alanine:oxaloacetate aminotransferase (EC 2.6.1.12), encoded by SAA6159_01304 or SAA6159_01633. KEGG R00400.
- 3 H(+) + carbamoyl phosphate(2-) + 2 ADP + phosphate <-> CO(2) + NH4(+) + H2O + 2 ATP in the intracellular. Carbon-dioxide:ammonia ligase (ADP-forming,carbamate-phosphorylating) (EC 6.3.4.16), encoded by SAA6159_01020 or SAA6159_02528. KEGG R00149.
- L-argininium(1+) + fumarate(2-) <-> (N(omega)-L-arginino)succinate(1-) in the intracellular. 2-(Nomega-L-arginino)succinate arginine-lyase (fumarate-forming) (EC 4.3.2.1), encoded by SAA6159_00819. KEGG R01086.

Genes: SAA6159_00926, SAA6159_01839, SAA6159_00017, SAA6159_01055, SAA6159_01056, SAA6159_01053, SAA6159_01342, SAA6159_00820, SAA6159_00819, SAA6159_01304, SAA6159_01633, SAA6159_00421, SAA6159_00422, SAA6159_00817, SAA6159_02500, SAA6159_01163, SAA6159_02450, SAA6159_02064, SAA6159_00523, SAA6159_02108, SAA6159_01020, SAA6159_02528